ModelinRefCondition_34hpp_c (bgoli/cbmpy-dev), a genome-scale metabolic model of an organism or community that the file does not name: subsystems with one or two reactions
The model file names no subsystems; reactions are grouped by the subsystem or pathway that their identifiers have in BiGG, VMH, KEGG or MetaCyc, so a group may be only a fragment of its pathway.

1. CTP synthase (NH3), EC 6.3.4.2
   ATP + Ammonium + UTP -> ADP + 2 H+ + Phosphate + CTP  (cytosol)
Subsystem: Nucleotide Metabolism

1. Peptidoglycan subunit synthesis Synechocystis sp. PCC6803
   Undecaprenyl-diphospho-N-acetylmuramoyl-(N-acetylglucosamine)-L-ala-D-glu-meso-2,6-diaminopimeloyl-D-ala-D-ala -> H+ + Peptidoglycan subunit of Synechocystis sp. PCC8603 + Undecaprenyl diphosphate  (cytosol)
2. Flypase
   Peptidoglycan subunit of Synechocystis sp. PCC8603 [cytosol] -> Peptidoglycan subunit of Synechocystis sp. PCC8603 [periplasm]
Subsystem: Peptidoglycan biosynthesis

1. pyridoxine oxidase, EC 1.1.3.12, 1.4.3.5
   O2 + Pyridoxine <-> Hydrogen peroxide + Pyridoxal  (cytosol)
2. pyridoxine 5'-phosphate oxidase
   O2 + Pyridoxine 5'-phosphate <-> Hydrogen peroxide + Pyridoxal 5'-phosphate  (cytosol)
Subsystem: Vitamin B6 metabolism

1. succinate-semialdehyde dehydrogenase (NADP) reversible
   H2O + NADP+ + Succinic semialdehyde <-> 2 H+ + NADPH + Succinate  (cytosol)
2. HCO3 equilibration reaction, EC 4.2.1.1
   CO2 + H2O <-> H+ + Bicarbonate  (cytosol)
Subsystem: Butanoate metabolism

1. glycerate kinase, EC 2.7.1.31
   ATP + (R)-Glycerate -> ADP + H+ + 3-Phospho-D-glycerate  (cytosol)
2. glyoxalate carboligase, EC 4.1.1.47
   H+ + 2 Glyoxylate -> CO2 + 2-Hydroxy-3-oxopropanoate  (cytosol)
Subsystem: Glyoxylate Metabolism

1. Precorrin 5 <=> Precorrin 6X, EC 2.1.1.152
   H2O + S-Adenosyl-L-methionine + Precorrin 5 -> H+ + Acetate + S-Adenosyl-L-homocysteine + Precorrin 6A  (cytosol)
2. precorrin-8X methylmutase, EC 5.4.99.61
   H+ + Precorrin 8 -> Hydrogenobyrinate  (cytosol)
Subsystem: Cofactor biosynthesis: Vitamin B12

1. 6-pyruvoyltetrahydropterin synthase, EC 4.2.3.12
   2-Amino-4-hydroxy-6-(erythro-1,2,3-trihydroxypropyl)dihydropteridine triphosphate -> Inorganic triphosphate + 6-Pyruvoyl-5,6,7,8-tetrahydropterin  (cytosol)
Subsystem: Tetrahydrobiopterin

1. catalase, EC 1.11.1.21, 1.11.1.6
   2 Hydrogen peroxide -> O2 + 2 H2O  (cytosol)
Subsystem: ROS Detoxification

1. Heme oxygenase 1, EC 1.14.99.3
   5 H+ + 3 O2 + 3 NADPH + Protoheme -> 3 H2O + 3 NADP+ + Biliverdin + Fe2+ + Carbon monoxide  (cytosol)
2. Nad(p)h biliverdin reductase, EC 1.3.1.24
   H+ + NADPH + Biliverdin -> NADP+ + Bilirubin  (cytosol)
Subsystem: Heme Degradation

1. acetoacetyl CoA reductase, EC 1.1.1.36
   H+ + NADPH + Acetoacetyl-CoA -> NADP+ + (R)-3-Hydroxybutyryl-CoA  (cytosol)
2. PHB synthetasa
   (R)-3-Hydroxybutyryl-CoA + Growing PHB granule -> CoA + PHB granule  (cytosol)
Subsystem: PHB byosynthesis

1. polyphosphate kinase
   ATP + Diphosphate <-> ADP + Inorganic triphosphate  (cytosol)
Subsystem: Respiration

1. Ribulose-bisphosphate carboxylase, EC 1.13.11, 4.1.1.39
   O2 + D-Ribulose 1,5-bisphosphate -> 2 H+ + 3-Phospho-D-glycerate + 2-Phosphoglycolate  (cytosol)
Subsystem: Carbon fixation

1. Pyruvate dehydrogenase (dihydrolipoamide dehydrogenase) reversible, EC 1.8.1, 1.8.1.4
   NAD+ + Dihydrolipoamide <-> H+ + NADH + Lipoamide  (cytosol)
Subsystem: TCA cycle

1. puta3, EC 1.2.1.88, 1.5.1.12
   NAD+ + H2O + L-Glutamate 5-semialdehyde -> 2 H+ + NADH + L-Glutamate  (cytosol)
Subsystem: Amino Acid Metabolism

1. ferredoxin-sulfite reductase, EC 1.8.7.1
   8 H+ + 6 Reduced ferredoxin + Sulfite -> 3 H2O + 6 Oxidized ferredoxin + Hydrogen sulfide  (cytosol)
Subsystem: Sulfur Cysteine and methionine metabolism

1. nucleoside-diphosphate kinase (ATP_dIDP), EC 2.7.4.6
   ATP + dIDP <-> ADP + dITP  (cytosol)
2. sulfate adenylyltransferase, EC 2.7.7.4
   ATP + H+ + Sulfate -> Diphosphate + Adenosine 5'-phosphosulfate  (cytosol)
Subsystem: Nucleotides

1. Cyanophycinase
   2 H2O + Cyanophycin (multi-Larginyl-poli [L--aspartic acid]) polimer (n+2) -> L-Aspartate + L-Arginine + Cyanophycin (multi-Larginyl-poli [L--aspartic acid]) polimer (n)  (cytosol)
2. Cyanophycin sinthetase
   2 ATP + L-Aspartate + L-Arginine + Cyanophycin (multi-Larginyl-poli [L--aspartic acid]) polimer (n) -> 2 ADP + 2 H+ + 2 Phosphate + Cyanophycin (multi-Larginyl-poli [L--aspartic acid]) polimer (n+2)  (cytosol)
Subsystem: cyanophycin metabolism

1. glycerol-3-phosphate dehydrogenase (FAD), EC 1.1.5.3, 1.1.99.5
   FAD [cytosol] + Glycerol 3-phosphate [cytosol] -> Dihydroxyacetone phosphate [cytosol] + FADH2 [extracellular space]
2. ribulose-bisphosphate carboxylase, EC 4.1.1.39
   CO2 + H2O + D-Ribulose 1,5-bisphosphate -> 2 H+ + 2 3-Phospho-D-glycerate  (cytosol)
Subsystem: Central Metabolism

1. squalene mutase (cyclizing), EC 5.4.99.17
   Squalene -> Diploptene  (cytosol)
2. squalene mutase (cyclizing), EC 4.2.1.129
   H2O + Squalene -> Diplopterol  (cytosol)
Subsystem: Steroid biosynthesis

1. nucleoside-diphosphate kinase (ATP_IDP), EC 2.7.4.6
   ATP + IDP <-> ADP + ITP  (cytosol)
2. adenine phosphoribosyltransferase, EC 2.4.2.7
   Diphosphate + 5-Amino-1-(5-Phospho-D-ribosyl)imidazole-4-carboxamide <-> 5-Phospho-alpha-D-ribose 1-diphosphate + C04051  (cytosol)
Subsystem: Purine metabolism

1. Squalene synthase, EC 2.5.1.21
   H+ + NADPH + 2 Farnesyl diphosphate -> NADP+ + 2 Diphosphate + Squalene  (cytosol)
Subsystem: Sterol Metabolism

1. beta-Aminopropion aldehyde_NAD+ oxidoreductase
   NAD+ + H2O + beta-Aminopropion aldehyde -> 2 H+ + NADH + beta-Alanine  (cytosol)
Subsystem: beta-Alanine metabolism

1. pyridoxal oxidase, EC 1.4.3.5
   0.5 O2 + 2 H2O + Ammonium + Pyridoxal <-> 2 Hydrogen peroxide + Pyridoxamine  (cytosol)
Subsystem: Pyridoxine Metabolism

1. NMN synthetase, EC 2.4.2.12
   H+ + 5-Phospho-alpha-D-ribose 1-diphosphate + Nicotinamide -> Diphosphate + NMN  (cytosol)
2. NAD synthase (glutamine-hydrolysing), EC 6.3.5.1
   ATP + H2O + L-Glutamine + Deamino-NAD+ -> H+ + NAD+ + Diphosphate + L-Glutamate + AMP  (cytosol)
Subsystem: NAD Metabolism

1. pyruvate kinase(5), EC 2.7.1.40
   H+ + Phosphoenolpyruvate + IDP -> Pyruvate + ITP  (cytosol)
2. dCTP deaminase, EC 3.5.4.13
   H+ + H2O + CTP -> Ammonium + UTP  (cytosol)
Subsystem: Pyrimidine metabolism

1. Bidirectional [NiFe] Hydrogenase, EC 1.12.1.3, 1.12.1.5
   H+ + NADPH <-> NADP+ + H2  (cytosol)
Subsystem: Hydrogen production

1. pyruvate dehydrogenase (lipoamide), EC 1.2.4.1
   H+ + Pyruvate + Lipoamide -> CO2 + S-Acetyldihydrolipoamide  (cytosol)
2. pyruvate dehydrogenase (dihydrolipoamide) reversible, EC 2.3.1.12, 2.3.1.168
   CoA + S-Acetyldihydrolipoamide <-> Acetyl-CoA + Dihydrolipoamide  (cytosol)
Subsystem: Gluconeogenesis

1. aspartate kinase, irreversible
   ATP + L-Aspartate -> ADP + 4-Phospho-L-aspartate  (cytosol)
2. homoserine dehydrogenase (NADH)
   NAD+ + L-Homoserine <-> H+ + NADH + L-Aspartate 4-semialdehyde  (cytosol)
Subsystem: Glycine, serine, alanine, and threonine metabolism

1. decaprenyl synthase, EC 2.5.1.91
   Farnesyl diphosphate + 7 Isopentenyl diphosphate -> 7 Diphosphate + all trans Decaprenyl diphosphate  (cytosol)
2. undecaprenyl-diphosphate synthase
   Isopentenyl diphosphate + all trans Decaprenyl diphosphate -> Diphosphate + Undecaprenyl diphosphate  (cytosol)
Subsystem: Polyprenyl Metabolism

1. Phenylpyruvate_oxygen oxidoreductase (hydroxylating,decarboxylating), EC 1.13.11.27
   O2 + Phenylpyruvate -> CO2 + 2-Hydroxyphenylacetate  (cytosol)
Subsystem: Phenylalanine metabolism

1. Bicarbonate transport via diffusion (extracellular to periplasm)
   Bicarbonate [extracellular space] <-> Bicarbonate [periplasm]
Subsystem: Transport, Outer Membrane

1. sucrose phosphate synthase, EC 2.4.1.14
   D-Fructose 6-phosphate + UDPglucose -> H+ + UDP + Sucrose 6-phosphate  (cytosol)
2. sucrose-phosphate phosphatase, EC 3.1.3.24
   H2O + Sucrose 6-phosphate -> Phosphate + Sucrose  (cytosol)
Subsystem: Glycogen and sucrose metabolism

1. 3,4-Dihydroxyphenylethyleneglycol_NAD+ oxidoreductase, EC 1.1.1.1
   H+ + 3,4-Dihydroxymandelaldehyde + NADH <-> 3,4-Dihydroxyphenylethyleneglycol + NAD+  (cytosol)
2. 4-Hydroxyphenylpyruvate_oxygen oxidoreductase, EC 1.13.11.27
   3-(4-Hydroxyphenyl)pyruvate + O2 -> CO2 + Homogentisate  (cytosol)
Subsystem: Tyrosine metabolism

1. farnesyltranstransferase, EC 2.5.1.29
   Farnesyl diphosphate + Isopentenyl diphosphate -> Diphosphate + Geranylgeranyl diphosphate  (cytosol)
Subsystem: Cholesterol metabolism

1. thiazole synthesis from xylulose
   Oxidized ferredoxin + L-Cysteine + L-Tyrosine + 1-deoxy-D-xylulose -> H+ + CO2 + H2O + Pyruvate + Ammonium + Reduced ferredoxin + 4-Hydroxy-benzyl alcohol + 4-Methyl-5-(2-hydroxyethyl)-thiazole  (cytosol)
Subsystem: Thiamin Biosynthesis

1. 4-amino-5-hydroxymethyl-2-methylpyrimidine synthetase
   2 H+ + 5-amino-1-(5-phospho-D-ribosyl)imidazole -> Phosphate + 4-Amino-5-hydroxymethyl-2-methylpyrimidine + Glycolaldehyde  (cytosol)
Subsystem: Thiamine metabolism

1. 4'-Phosphopantothenate:L-cysteine ligase, EC 6.3.2, 6.3.2.5
   ATP + L-Cysteine + D-4'-Phosphopantothenate -> H+ + Diphosphate + AMP + N-((R)-4-Phosphopantothenoyl)-L-cysteine  (cytosol)
Subsystem: CoA Biosynthesis

1. co transport via diffusion (extracellular to periplasm)
   Carbon monoxide [extracellular space] <-> Carbon monoxide [periplasm]
Subsystem: Transport, extracellular

1. arginase, EC 3.5.3.1
   H2O + L-Arginine -> Urea + Ornithine  (cytosol)
Subsystem: Urea cycle/amino group metabolism

1. phosphoribulokinase, EC 2.7.1.19
   ATP + D-Ribulose 5-phosphate -> ADP + H+ + D-Ribulose 1,5-bisphosphate  (cytosol)
Subsystem: Calvin cycle/Pentose phosphate pathway

1. dihydroneopterin aldolase
   Dihydroneopterin -> Glycolaldehyde + 2-Amino-4-hydroxy-6-hydroxymethyl-7,8-dihydropteridine  (cytosol)
2. Dihydropteroate synthase
   4-Aminobenzoate + 2-Amino-4-hydroxy-6-hydroxymethyl-7,8-dihydropteridine -> H2O + Dihydropteroate  (cytosol)
Subsystem: Folate biosynthesis

1. Nucleoside-triphosphatase (ATP), EC 3.6.1.15, 3.6.1.3, 3.6.1.5
   ATP + H2O -> ADP + Phosphate + H+  (cytosol)
Subsystem: Biomass and maintenance functions

1. UTP-glucose-1-phosphate uridylyltransferase
   H+ + UTP + D-Glucose 1-phosphate <-> Diphosphate + UDPglucose  (cytosol)
2. galactokinase
   ATP + D-Galactose -> ADP + H+ + alpha-D-Galactose 1-phosphate  (cytosol)
Subsystem: Galactose metabolism

1. phosphoribosylaminoimidazole carboxylase, EC 4.1.1.21
   CO2 + 5-amino-1-(5-phospho-D-ribosyl)imidazole <-> H+ + 5-amino-1-(5-phospho-D-ribosyl)imidazole-4-carboxylate  (cytosol)
Subsystem: IMP Biosynthesis

1. Urea transport via ABC system (periplasm)
   ATP [cytosol] + H2O [cytosol] + Urea [periplasm] -> ADP [cytosol] + H+ [cytosol] + Phosphate [cytosol] + Urea [cytosol]
Subsystem: Transport, ABC system

1. threonine-phosphate decarboxylase
   H+ + L-Threonine O-3-phosphate -> CO2 + D-1-Aminopropan-2-ol O-phosphate  (cytosol)
Subsystem: Vitamin B12 metabolism

1. pantetheine-phosphate adenylyltransferase
   ATP + H+ + Pantetheine 4'-phosphate <-> Diphosphate + Dephospho-CoA  (cytosol)
Subsystem: COA SYNTHESIS

1. aldehyde dehydrogenase (indole-3-acetaldehyde, NAD), EC 1.2.1.3
   NAD+ + H2O + Indole-3-acetaldehyde -> 2 H+ + NADH + Indole-3-acetate  (cytosol)
Subsystem: Tryptophan metabolism

1. UDP-N-acetylmuramoyl-L-alanyl-D-glutamyl-L-lysyl-D-alanyl-D-alanine synthetase (gamma-glutamate), EC 6.3.2.10
   ATP + D-Alanyl-D-alanine + Reduced ferredoxin + UDP-N-acetylmuramoyl-L-alanyl-gamma-D-glutamyl-L-lysine -> ADP + Phosphate + Oxidized ferredoxin + UDP-N-acetylmuramoyl-L-alanyl-gamma-D-glutamyl-L-lysyl-D-alanyl-D-alanine  (cytosol)
Subsystem: Peptidoglycan Metabolism

1. glutathione peridoxase
   Hydrogen peroxide + 2 Reduced glutathione <-> 2 H2O + Oxidized glutathione  (cytosol)
2. glutathione hydralase (periplasmic), EC 3.4.19, 3.4.19.13
   H2O + Reduced glutathione -> L-Glutamate + Cys-Gly  (cytosol)
Subsystem: Glutathione metabolism

1. phosphoglycerate dehydrogenase reversible, EC 1.1.1.95
   NAD+ + 3-Phospho-D-glycerate -> H+ + NADH + 3-Phosphohydroxypyruvate  (cytosol)
2. glycine hydroxymethyltransferase, reversible, EC 2.1.2.1
   5,6,7,8-Tetrahydrofolate + L-Serine <-> H2O + Glycine + 5,10-Methylenetetrahydrofolate  (cytosol)
Subsystem: Glycine and Serine Metabolism

1. cobaltochelatase, EC 6.6.1.2
   ATP + H2O + Co2+ + Hydrogenobyrinate a,c diamide -> ADP + 2 H+ + Phosphate + Cob(II)yrinate a,c diamide  (cytosol)
Subsystem: Cofactor and Prosthetic Group Biosynthesis, Porphyrin and Chlorophyll Metabolism

1. glutamate-1-semialdehyde aminotransferase
   L-Glutamate 1-semialdehyde -> 5-Amino-4-oxopentanoate  (cytosol)
Subsystem: Heme synthesis

1. myo-Inositol-1-phosphate synthase, EC 5.5.1.4
   D-Glucose 6-phosphate -> 1D-myo-Inositol 1-phosphate  (cytosol)
Subsystem: Inositol phosphate metabolism

1. geranylgeranyl diphosphate reductase, EC 1.3.1.83
   3 H+ + 3 NADPH + Geranylgeranyl diphosphate -> 3 NADP+ + Phytyl diphosphate  (cytosol)
Subsystem: Terpenoid Biosynthesis

1. Anthranilate synthase 2, EC 4.1.3.27
   chorismate + Ammonium -> H+ + Pyruvate + H2O + Anthranilate  (cytosol)
Subsystem: Phenylalanine, tyrosine and tryptophan biosynthesis

1. D-Glyceraldehyde dehydrogenase, EC 1.2.1.3
   NAD+ + H2O + D-Glyceraldehyde <-> 2 H+ + NADH + (R)-Glycerate  (cytosol)
Subsystem: Glycerolipid metabolism

1. demethylphylloquinone methyltransferase, EC 2.1.1.163
   S-Adenosyl-L-methionine + Demethylphylloquinone -> H+ + S-Adenosyl-L-homocysteine + Phylloquinone  (cytosol)
Subsystem: Phylloquinone biosynthesis

1. L-serine ammonia-lyase, EC 4.3.1.15, 4.3.1.17, 4.3.1.19
   L-Serine -> Pyruvate + Ammonium  (cytosol)
Subsystem: Glycine, serine and threonine metabolism

1. serine O-acetyltransferase, irreversible
   Acetyl-CoA + L-Serine -> CoA + O-Acetyl-L-serine  (cytosol)
Subsystem: Methionine and cysteine metabolism

1. phosphoribosylglycinamide synthetase
   ATP + Glycine + 5-Phospho-beta-D-ribosylamine -> ADP + H+ + Phosphate + N1-(5-Phospho-D-ribosyl)glycinamide  (cytosol)
2. phosphoribosylaminoimidazolesuccinocarboxamide synthase
   ATP + L-Aspartate + 5-amino-1-(5-phospho-D-ribosyl)imidazole-4-carboxylate <-> ADP + H+ + Phosphate + (S)-2-[5-Amino-1-(5-phospho-D-ribosyl)imidazole-4-carboxamido]succinate  (cytosol)
Subsystem: Purine synthesis

1. urease, EC 3.5.1.5
   2 H+ + H2O + Urea -> CO2 + 2 Ammonium  (cytosol)
Subsystem: UREA CYCLE

1. oxalate decarboxylase, EC 4.1.1.2
   H+ + Oxalate -> CO2 + Formate  (cytosol)
Subsystem: Photorespiration/Glyoxylate Degredation

1. O2 transport (diffusion), lumen
   O2 [thylakoid lumen] <-> O2 [cytosol]
2. H2O transport via diffusion (tilacoid)
   H2O [thylakoid lumen] <-> H2O [cytosol]
Subsystem: Transport: Thylakoid Membrane

1. UDP-N-acetyl-D-glucosamine 2-epimerase (Hydrolysis), EC 3.2.1.183, 5.1.3.14, 5.1.3.7
   H2O + UDP-N-acetyl-D-glucosamine <-> H+ + UDP + N-Acetyl-D-mannosamine  (cytosol)
Subsystem: Aminosugar metabolism

1. Acetolactate decarboxylase, EC 4.1.1.5
   (S)-2-Acetolactate + H+ <-> CO2 + R-Acetoin  (cytosol)
Subsystem: Carbohydrate Metabolism